Tyrosine metabolism in Helicobacter pylori 83
Subsystem of Path2Models BMID000000142628, a genome-scale metabolic model of Helicobacter pylori 83. It holds 3 reactions and 1 gene.
The model assigns no subsystems; reactions are grouped by the KEGG pathway of their KEGG reaction, so a group may be only a fragment of its pathway. Arrows are two-way because the pipeline did not curate directions.

- 2-oxoglutarate + L-tyrosine zwitterion ⇌ 3-(4-hydroxyphenyl)pyruvate + L-glutamate in the intracellular. L-tyrosine:2-oxoglutarate aminotransferase (EC 2.6.1.1, 2.6.1.5, 2.6.1.57, 2.6.1.9), encoded by HMPREF0462_0731. KEGG R00734.
- H(+) + H2O + dioxygen + L-tyrosine zwitterion ⇌ H(+) + NH4(+) + 3-(4-hydroxyphenyl)pyruvate + hydrogen peroxide in the intracellular. L-Tyrosine:oxygen oxidoreductase (deaminating) (EC 1.4.3.2), encoded by HMPREF0462_0731. KEGG R00729.
- pyruvate + L-tyrosine zwitterion ⇌ 3-(4-hydroxyphenyl)pyruvate + L-alanine zwitterion in the intracellular. L-tyrosine:pyruvate aminotransferase (EC 2.6.1.58), encoded by HMPREF0462_0731. KEGG R09254.